One subsystem of MJR8396C (wtscott31/megasphaera-mjr8396c-gem), a genome-scale metabolic model of an organism or community that the file does not name: 3 reactions and 3 genes.

1. ATP:L-aspartate 4-phosphotransferase, EC 2.7.2.4
   ATP + L-Aspartate <=> ADP + 4-Phospho-L-aspartate  (cytosol)
   Genes: KQ958153_1_91

2. L-Aspartate-4-semialdehyde:NADP+ oxidoreductase (phosphorylating), EC 1.2.1.11
   Phosphate + NADP + L-Aspartate4-semialdehyde <=> H+ + NADPH + 4-Phospho-L-aspartate  (cytosol)
   Genes: KQ958188_1_25

3. L-Aspartate-4-semialdehyde hydro-lyase (adding pyruvate and cyclizing), EC 4.3.3.7
   Pyruvate + L-Aspartate4-semialdehyde => H2O + H+ + (2S,4S)-4-Hydroxy-2,3,4,5-tetrahydrodipicolinate  (cytosol)
   Genes: KQ958188_1_26

Subsystem: dipicolinate biosynthesis